One subsystem of SRR9219925.asm1 (Gibbons-Lab/2021_microbiome_course_data), a genome-scale metabolic model of an organism or community that the file does not name: 24 reactions and 21 genes.
The model file names no subsystems; reactions are grouped by the subsystem or pathway that their identifiers have in BiGG, VMH, KEGG or MetaCyc, so a group may be only a fragment of its pathway.

reaction | equation | compartment | EC | gene rule | PMID
Homoserine O trans acetylase | Acetyl-CoA + L-Homoserine → O Acetyl L homoserine + CoA | cytosol | 2.3.1.31 | k141_223_64 or k141_636_1 | -
O acetylhomoserine  thiol  lyase | O Acetyl L homoserine + Methanethiol → Acetate + H+ + L-Methionine | cytosol | 2.5.1.49 | k141_636_1 or (k141_636_3 and k141_716_22) | -
HCYSS2 | Acetate + H+ + L-Homocysteine + Sulfite + Oxidized thioredoxin → O Acetyl L homoserine + Reduced thioredoxin + Thiosulfate | cytosol | - | k141_636_1 | -
O acetylhomoserine  thiol  lyase | O Acetyl L homoserine + Hydrogen sulfide → Acetate + H+ + L-Homocysteine | cytosol | 2.5.1.49 | k141_636_1 or k141_716_22 or k141_97_19 | -
Metb1 (rev) | O Acetyl L homoserine + L-Cysteine ⇌ Acetate + L-Cystathionine + H+ | cytosol | 2.5.1.48 | k141_636_1 | -
Cystathionine g lyase | L-Cystathionine + H2O → 2-Oxobutanoate + L-Cysteine + Ammonium | cytosol | 4.4.1.1 | k141_636_1 or k141_716_22 | -
O-succinylhomoserine lyase (L-cysteine) | L-Cysteine + O-Succinyl-L-homoserine → L-Cystathionine + H+ + Succinate | cytosol | 2.5.1.48 | k141_636_1 or k141_716_22 or k141_97_19 | -
Cystathionine b-lyase | L-Cystathionine + H2O → L-Homocysteine + Ammonium + Pyruvate | cytosol | 4.4.1.8 | k141_636_1 or k141_690_87 or k141_716_22 | -
Adenosylhomocysteinase | S-Adenosyl-L-homocysteine + H2O ⇌ Adenosine + L-Homocysteine | cytosol | 3.3.1.1 | k141_351_94 | -
Cystathionine beta synthase | L-Homocysteine + L-Serine → L-Cystathionine + H2O | cytosol | 4.2.1.22 | k141_636_3 | -
Homocysteine S-methyltransferase | S-Adenosyl-L-methionine + L-Homocysteine → S-Adenosyl-L-homocysteine + H+ + L-Methionine | cytosol | 2.1.1.10 | k141_141_33 or k141_553_28 | -
S-adenosylhomocysteine nucleosidase | S-Adenosyl-L-homocysteine + H2O → Adenine + S-Ribosyl-L-homocysteine | cytosol | 3.2.2.9 | k141_351_94 or k141_866_15 | -
S-ribosylhomocysteine cleavage enzyme | S-Ribosyl-L-homocysteine → 4,5-dihydroxy-2,3-pentanedione + L-Homocysteine | cytosol | 4.4.1.21 | k141_690_101 | -
Methionine synthase | 5-Methyltetrahydrofolate + L-Homocysteine → H+ + L-Methionine + 5,6,7,8-Tetrahydrofolate | cytosol | 2.1.1.13 | k141_553_28 or k141_557_10 or k141_636_24 | -
Methionine adenosyltransferase | ATP + H2O + L-Methionine → S-Adenosyl-L-methionine + Phosphate + Diphosphate | cytosol | 2.5.1.6 | k141_149_49 or k141_226_4 or k141_878_13 or (k141_226_4 and k141_97_10) or (k141_878_13 and k141_97_10) | -
Cytosine 5 methyltransferase | S-Adenosyl-L-methionine + Cytosine ⇌ 5-Methylcytosine + S-Adenosyl-L-homocysteine + H+ | cytosol | 2.1.1.37 | k141_149_56 | -
Methionine g lyase | H2O + L-Methionine → 2-Oxobutanoate + Methanethiol + Ammonium | cytosol | 4.4.1.11 | k141_636_1 or k141_716_22 | -
MS_1 | L-Homocysteine + 5 Methyltetrahydropteroyltri L glutamate C25H36N8O12 ⇌ Tetrahydropteroyltri L glutamate C24H34N8O12 + L-Methionine | cytosol | - | k141_716_13 | -
O succinylhomoserine lyase  H2S | Hydrogen sulfide + O-Succinyl-L-homoserine ⇌ L-Homocysteine + Succinate + H+ | cytosol | 2.5.1.-, 2.5.1.48 | k141_636_1 | -
O-succinylhomoserine lyase (H2S) | Hydrogen sulfide + O-Succinyl-L-homoserine ⇌ H+ + L-Homocysteine + Succinate | cytosol | 2.5.1.-, 2.5.1.48 | k141_636_1 | -
L-methionine-S-oxide reductase | L-Methionine Sulfoxide + Reduced thioredoxin → H2O + L-Methionine + Oxidized thioredoxin | cytosol | 1.8.4.13, 1.8.4.14 | k141_212_19 or k141_213_53 | -
L-methionine-R-sulfoxide reductase | L-methionine-R-sulfoxide + Reduced thioredoxin → H2O + L-Methionine + Oxidized thioredoxin | cytosol | 1.8.4.14 | k141_212_19 or k141_213_53 | -
Homoserine O-succinyltransferase | L-Homoserine + Succinyl-CoA → CoA + O-Succinyl-L-homoserine | cytosol | 2.3.1.46 | k141_223_64 | -
O succinylhomoserine lyase  elimination   reversible | H2O + O-Succinyl-L-homoserine → 2-Oxobutanoate + H+ + Ammonium + Succinate | cytosol | 2.5.1.48, 4.2.99.9 | k141_636_1 or k141_716_22 | -

Genes: k141_351_94, k141_866_15, k141_636_1, k141_636_3, k141_716_22, k141_97_19, k141_690_87, k141_149_56, k141_141_33, k141_553_28, k141_223_64, k141_149_49, k141_226_4, k141_878_13, k141_97_10, k141_557_10, k141_636_24, k141_212_19, k141_213_53, k141_716_13, k141_690_101

Subsystem: Methionine Metabolism